filtered-Reactions.tbl (DriesClose/Validation-PaRMMoSaHN): lactate fermentation to acetate, CO2 and hydrogen (Desulfovibrionales)
Organism: an organism or community that the file does not name
5 reactions and 4 genes.

reaction | equation | compartment | EC | gene rule | PMID
rxn00225_c0: ATP:acetate phosphotransferase | ATP + Acetate ⇌ ADP + Acetylphosphate | cytosol | 2.7.2.1 | BCPNCO_09000 | -
rxn00173_c0: acetyl-CoA:phosphate acetyltransferase | Phosphate + Acetyl-CoA ⇌ CoA + Acetylphosphate | cytosol | 2.3.1.8 | BCPNCO_08995 | -
rxn05938_c0: pyruvate ferredoxin oxidoreductase | H+ + CO2 + Acetyl-CoA + 2 Reducedferredoxin ⇌ Pyruvate + CoA + 2 Oxidizedferredoxin | cytosol | 1.2.7.1, 1.2.7.2 | BCPNCO_11425 or BCPNCO_12770 | -
rxn10951_c0: PDH2 | 2 H+ + Pyruvate + CoA + FMN → CO2 + Acetyl-CoA + FMNH2 | cytosol | 1.2.7.1, 1.2.7.2 | BCPNCO_11425 or BCPNCO_12770 | -
rxn05940_c0: 2-oxobutanoate:ferredoxin 2-oxidoreductase (CoA-propionylating) | CoA + 2-Oxobutyrate + 2 Oxidizedferredoxin → H+ + CO2 + Propionyl-CoA + 2 Reducedferredoxin | cytosol | 1.2.7.1, 1.2.7.2 | BCPNCO_11425 or BCPNCO_12770 | -